# Nucleotide metabolism - Paenibacillus rhizovicinus
KEGG pathway prz01232
Organism: Paenibacillus rhizovicinus (Prokaryotes > Bacteria > Bacilli > Paenibacillus)
The steps and any description are KEGG's general ones. This genome's genes are matched to them by orthology.
Class: Pathway map

[Deoxyribonucleotide biosynthesis, ADP/GDP/CDP/UDP => dATP/dGTP/dCTP/dUTP (module M00053, complete in this genome)]
1. ADP => dADP. dADP + Thioredoxin disulfide + H2O <=> Thioredoxin + ADP (R02017, EC 1.17.4.1). Catalysed by ribonucleoside-diphosphate reductase alpha chain: GZH47_02055, GZH47_22760, nrdE (GZH47_33695); ribonucleoside-diphosphate reductase beta chain: GZH47_22755, nrdF (GZH47_33690).
2. dADP <=> dATP. ATP + dADP <=> ADP + dATP (R01137, EC 2.7.4.6). Catalysed by nucleoside-diphosphate kinase: ndk (GZH47_04555), ndk (GZH47_22095).
3. New starting compound: GDP => dGDP. dGDP + Thioredoxin disulfide + H2O <=> GDP + Thioredoxin (R02019, EC 1.17.4.1). Catalysed by ribonucleoside-diphosphate reductase alpha chain: GZH47_02055, GZH47_22760, nrdE; ribonucleoside-diphosphate reductase beta chain: GZH47_22755, nrdF.
4. dGDP <=> dGTP. ATP + dGDP <=> ADP + dGTP (R01857, EC 2.7.4.6). Catalysed by nucleoside-diphosphate kinase: ndk.
5. New starting compound: CDP => dCDP. dCDP + Thioredoxin disulfide + H2O <=> Thioredoxin + CDP (R02024, EC 1.17.4.1). Catalysed by ribonucleoside-diphosphate reductase alpha chain: GZH47_02055, GZH47_22760, nrdE; ribonucleoside-diphosphate reductase beta chain: GZH47_22755, nrdF.
6. dCDP <=> dCTP. ATP + dCDP <=> ADP + dCTP (R02326, EC 2.7.4.6). Catalysed by nucleoside-diphosphate kinase: ndk.
7. New starting compound: UDP <=> dUDP. dUDP + Thioredoxin disulfide + H2O <=> Thioredoxin + UDP (R02018, EC 1.17.4.1). Catalysed by ribonucleoside-diphosphate reductase alpha chain: GZH47_02055, GZH47_22760, nrdE; ribonucleoside-diphosphate reductase beta chain: GZH47_22755, nrdF.
8. dUDP <=> dUTP. ATP + dUDP <=> ADP + dUTP (R02331, EC 2.7.4.6). Catalysed by nucleoside-diphosphate kinase: ndk.

[Pyrimidine deoxyribonucleotide biosynthesis, UDP => dTTP (module M00938, complete in this genome)]
1. UDP <=> dUDP. Reaction R02018 (GZH47_02055, GZH47_22760, nrdE, GZH47_22755, nrdF), as in step 7 of module M00053.
2. dUDP <=> dUTP. Reaction R02331 (ndk), as in step 8 of module M00053.
3. dUTP => dUMP. dUTP + H2O <=> dUMP + Diphosphate (R02100, EC 3.6.1.23). Catalysed by dUTP diphosphatase: dut (GZH47_03655).
4. dUMP => dTMP. dUMP + 5,10-Methylenetetrahydrofolate <=> Dihydrofolate + dTMP (R02101, EC 2.1.1.45). Catalysed by thymidylate synthase: GZH47_29575. Alternatively: 5,10-Methylenetetrahydrofolate + dUMP + NADPH + H+ <=> Tetrahydrofolate + dTMP + NADP+ (R06613, EC 2.1.1.148). Catalysed by thymidylate synthase (FAD): GZH47_25395.
5. dTMP => dTDP. ATP + dTMP <=> ADP + dTDP (R02094, EC 2.7.4.9). Catalysed by dTMP kinase: GZH47_16115, GZH47_33570.
6. dTDP <=> dTTP. ATP + dTDP <=> ADP + dTTP (R02093, EC 2.7.4.6). Catalysed by nucleoside-diphosphate kinase: ndk.

[Guanine ribonucleotide biosynthesis, IMP => GDP,GTP (module M00050, complete in this genome)]
1. IMP => Xanthosine 5'-phosphate. IMP + NAD+ + H2O <=> Xanthosine 5'-phosphate + NADH + H+ (R01130, EC 1.1.1.205). Catalysed by IMP dehydrogenase: guaB (GZH47_15730), GZH47_22345.
2. Xanthosine 5'-phosphate => GMP. ATP + Xanthosine 5'-phosphate + Ammonia <=> AMP + Diphosphate + GMP (R01230, EC 6.3.5.2). Catalysed by GMP synthase (glutamine-hydrolysing): guaA (GZH47_12040). Alternatively: ATP + Xanthosine 5'-phosphate + L-Glutamine + H2O <=> AMP + Diphosphate + GMP + L-Glutamate (R01231, EC 6.3.5.2). Catalysed by GMP synthase (glutamine-hydrolysing): guaA.
3. GMP <=> GDP. ATP + GMP <=> ADP + GDP (R00332, EC 2.7.4.8). Catalysed by guanylate kinase: GZH47_12910, gmk (GZH47_28780).
4. GDP <=> GTP. ATP + GDP <=> ADP + GTP (R00330, EC 2.7.4.6). Catalysed by nucleoside-diphosphate kinase: ndk.

[Pyrimidine ribonucleotide biosynthesis, UMP => UDP/UTP,CDP/CTP (module M00052, complete in this genome)]
1. UMP <=> UDP. ATP + UMP <=> ADP + UDP (R00158, EC 2.7.4.22). Catalysed by uridylate kinase: GZH47_03760, pyrH (GZH47_16990).
2. UDP <=> UTP. ATP + UDP <=> ADP + UTP (R00156, EC 2.7.4.6). Catalysed by nucleoside-diphosphate kinase: ndk.
3. UTP => CTP. ATP + UTP + Ammonia <=> ADP + Orthophosphate + CTP (R00571, EC 6.3.4.2). Catalysed by CTP synthase: GZH47_14965. Alternatively: ATP + UTP + L-Glutamine + H2O <=> ADP + Orthophosphate + CTP + L-Glutamate (R00573, EC 6.3.4.2). Catalysed by CTP synthase: GZH47_14965.
4. CTP <=> CDP. ATP + CDP <=> ADP + CTP (R00570, EC 2.7.4.6). Catalysed by nucleoside-diphosphate kinase: ndk.

[Adenine ribonucleotide degradation, AMP => Urate (module M00958, complete in this genome)]
1. AMP => IMP. Reaction R00181. No gene is listed for this step.
2. IMP => Inosine. IMP + H2O <=> Inosine + Orthophosphate (R01126, EC 3.1.3.5). Catalysed by 5'-nucleotidase: GZH47_33565; 2',3'-cyclic-nucleotide 2'-phosphodiesterase / 3'-nucleotidase / 5'-nucleotidase: GZH47_07570.
3. From the substrate of step 1: AMP => Adenosine. AMP + H2O <=> Adenosine + Orthophosphate (R00183, EC 3.1.3.5). Catalysed by 5'-nucleotidase: GZH47_33565; 2',3'-cyclic-nucleotide 2'-phosphodiesterase / 3'-nucleotidase / 5'-nucleotidase: GZH47_07570.
4. Adenosine => Inosine. Adenosine + H2O <=> Inosine + Ammonia (R01560, EC 3.5.4.4). Catalysed by adenosine deaminase: add (GZH47_17435); purine-nucleoside/S-methyl-5'-thioadenosine phosphorylase / adenosine deaminase: pgeF (GZH47_05560).
5. Inosine <=> Hypoxanthine. Inosine + Orthophosphate <=> Hypoxanthine + alpha-D-Ribose 1-phosphate (R01863, EC 2.4.2.1). Catalysed by purine-nucleoside phosphorylase: GZH47_04910; purine-nucleoside phosphorylase: deoD (GZH47_30810); purine-nucleoside/S-methyl-5'-thioadenosine phosphorylase / adenosine deaminase: pgeF; purine/pyrimidine-nucleoside phosphorylase: GZH47_22275.
6. Hypoxanthine => Xanthine. Hypoxanthine + NAD+ + H2O <=> Xanthine + NADH + H+ (R01768, EC 1.17.1.4). Catalysed by xanthine dehydrogenase molybdenum-binding subunit: pucD (GZH47_00540); xanthine dehydrogenase FAD-binding subunit: GZH47_00545; xanthine dehydrogenase iron-sulfur-binding subunit: GZH47_00535.
7. Xanthine => Urate. Xanthine + NAD+ + H2O <=> Urate + NADH + H+ (R02103, EC 1.17.1.4). Catalysed by xanthine dehydrogenase molybdenum-binding subunit: pucD; xanthine dehydrogenase FAD-binding subunit: GZH47_00545; xanthine dehydrogenase iron-sulfur-binding subunit: GZH47_00535.

[Adenine ribonucleotide biosynthesis, IMP => ADP,ATP (module M00049, complete in this genome)]
1. IMP => N6-(1,2-Dicarboxyethyl)-AMP. GTP + IMP + L-Aspartate <=> GDP + Orthophosphate + N6-(1,2-Dicarboxyethyl)-AMP (R01135, EC 6.3.4.4). Catalysed by adenylosuccinate synthase: GZH47_16370, GZH47_28195.
2. N6-(1,2-Dicarboxyethyl)-AMP => AMP. N6-(1,2-Dicarboxyethyl)-AMP <=> Fumarate + AMP (R01083, EC 4.3.2.2). Catalysed by adenylosuccinate lyase: purB (GZH47_11995).
3. AMP <=> ADP. ATP + AMP <=> 2 ADP (R00127, EC 2.7.4.3). Catalysed by adenylate kinase: GZH47_04250, GZH47_18970.
4. ADP <=> ATP. ATP + NDP <=> ADP + Nucleoside triphosphate (R00331, EC 2.7.4.6). Catalysed by nucleoside-diphosphate kinase: ndk.

[Guanine ribonucleotide degradation, GMP => Urate (module M00959, partly present)]
1. GMP => Guanosine. GMP + H2O <=> Guanosine + Orthophosphate (R01227, EC 3.1.3.5). Catalysed by 5'-nucleotidase: GZH47_33565; 2',3'-cyclic-nucleotide 2'-phosphodiesterase / 3'-nucleotidase / 5'-nucleotidase: GZH47_07570.
2. Guanosine <=> Guanine. Guanosine + Orthophosphate <=> Guanine + alpha-D-Ribose 1-phosphate (R02147, EC 2.4.2.1). Catalysed by purine-nucleoside phosphorylase: GZH47_04910; purine-nucleoside phosphorylase: deoD; purine-nucleoside/S-methyl-5'-thioadenosine phosphorylase / adenosine deaminase: pgeF; purine/pyrimidine-nucleoside phosphorylase: GZH47_22275.
3. Guanine => Xanthine. Reaction R01676. No gene is listed for this step.
4. Xanthine => Urate. Reaction R02103 (pucD, GZH47_00545, GZH47_00535), as in step 7 of module M00958.

[Further reactions]
- Adenine <=> AMP. AMP + Diphosphate <=> Adenine + 5-Phospho-alpha-D-ribose 1-diphosphate (R00190, EC 2.4.2.7). Catalysed by adenine phosphoribosyltransferase: GZH47_27685.
- Adenine => Hypoxanthine. Adenine + H2O <=> Hypoxanthine + Ammonia (R01244, EC 3.5.4.2). Catalysed by adenine deaminase: ade (GZH47_02175).
- Hypoxanthine => IMP. IMP + Diphosphate <=> Hypoxanthine + 5-Phospho-alpha-D-ribose 1-diphosphate (R01132, EC 2.4.2.8). Catalysed by hypoxanthine phosphoribosyltransferase: hpt (GZH47_15855).
- dGTP => Deoxyguanosine. dGTP + H2O <=> Deoxyguanosine + Triphosphate (R01856, EC 3.1.5.1). Catalysed by dGTPase: dgt (GZH47_29820).
- dGMP => Deoxyguanosine. dGMP + H2O <=> Deoxyguanosine + Orthophosphate (R01968, EC 3.1.3.5, 3.1.3.89). Catalysed by 5'-nucleotidase: GZH47_33565; 2',3'-cyclic-nucleotide 2'-phosphodiesterase / 3'-nucleotidase / 5'-nucleotidase: GZH47_07570; 5'-deoxynucleotidase: yfbR (GZH47_23900).
- Deoxyguanosine <=> Guanine. Deoxyguanosine + Orthophosphate <=> Guanine + 2-Deoxy-D-ribose 1-phosphate (R01969, EC 2.4.2.1). Catalysed by purine-nucleoside phosphorylase: GZH47_04910; purine-nucleoside phosphorylase: deoD.
- Guanine => GMP. GMP + Diphosphate <=> Guanine + 5-Phospho-alpha-D-ribose 1-diphosphate (R01229, EC 2.4.2.22, 2.4.2.8). Catalysed by hypoxanthine phosphoribosyltransferase: hpt; xanthine phosphoribosyltransferase: GZH47_28060.
- dGMP <=> dGDP. ATP + dGMP <=> ADP + dGDP (R02090, EC 2.7.4.8). Catalysed by guanylate kinase: GZH47_12910, gmk.
- Cytosine => Uracil. Cytosine + H2O <=> Uracil + Ammonia (R00974, EC 3.5.4.1). Catalysed by cytosine/creatinine deaminase: GZH47_00620.
- Uracil => UMP. UMP + Diphosphate <=> Uracil + 5-Phospho-alpha-D-ribose 1-diphosphate (R00966, EC 2.4.2.9). Catalysed by uracil phosphoribosyltransferase: upp (GZH47_18085); pyrimidine operon attenuation protein / uracil phosphoribosyltransferase: pyrR (GZH47_05500).
- UMP => Uridine. UMP + H2O <=> Uridine + Orthophosphate (R00963, EC 3.1.3.5). Catalysed by 5'-nucleotidase: GZH47_33565; 2',3'-cyclic-nucleotide 2'-phosphodiesterase / 3'-nucleotidase / 5'-nucleotidase: GZH47_07570.
- Uridine => UMP. ATP + Uridine <=> ADP + UMP (R00964, EC 2.7.1.48). Catalysed by uridine kinase: udk (GZH47_13850).
- Uridine => UMP. GTP + Uridine <=> GDP + UMP (R00968, EC 2.7.1.48). Catalysed by uridine kinase: udk.
- Uridine <=> Uracil. Uridine + Orthophosphate <=> Uracil + alpha-D-Ribose 1-phosphate (R01876, EC 2.4.2.2). Catalysed by pyrimidine-nucleoside phosphorylase: GZH47_04900; purine/pyrimidine-nucleoside phosphorylase: GZH47_22275.
- CMP => Cytidine. CMP + H2O <=> Cytidine + Orthophosphate (R00511, EC 3.1.3.5). Catalysed by 5'-nucleotidase: GZH47_33565; 2',3'-cyclic-nucleotide 2'-phosphodiesterase / 3'-nucleotidase / 5'-nucleotidase: GZH47_07570.
- Cytidine => CMP. ATP + Cytidine <=> ADP + CMP (R00513, EC 2.7.1.48). Catalysed by uridine kinase: udk.
- CMP <=> CDP. ATP + CMP <=> ADP + CDP (R00512, EC 2.7.4.25). Catalysed by CMP/dCMP kinase: GZH47_04685.
- Cytidine => CMP. GTP + Cytidine <=> GDP + CMP (R00517, EC 2.7.1.48). Catalysed by uridine kinase: udk.
- Cytidine => Uridine. Cytidine + H2O <=> Uridine + Ammonia (R01878, EC 3.5.4.5). Catalysed by cytidine deaminase: cdd (GZH47_05920).
- Cytidine <=> Cytosine. Cytidine + Orthophosphate <=> Cytosine + alpha-D-Ribose 1-phosphate (R02296, EC 2.4.2.2). Catalysed by pyrimidine-nucleoside phosphorylase: GZH47_04900; purine/pyrimidine-nucleoside phosphorylase: GZH47_22275.
- dCMP => dUMP. dCMP + H2O <=> dUMP + Ammonia (R01663, EC 3.5.4.12). Catalysed by dCMP deaminase: GZH47_06200.
- dUMP => dUDP. ATP + dUMP <=> ADP + dUDP (R02098, EC 2.7.4.9). Catalysed by dTMP kinase: GZH47_16115, GZH47_33570.
- dUMP => Deoxyuridine. dUMP + H2O <=> Deoxyuridine + Orthophosphate (R02102, EC 3.1.3.5, 3.1.3.89). Catalysed by 5'-nucleotidase: GZH47_33565; 2',3'-cyclic-nucleotide 2'-phosphodiesterase / 3'-nucleotidase / 5'-nucleotidase: GZH47_07570; 5'-deoxynucleotidase: yfbR.
- Deoxyuridine => dUMP. ATP + Deoxyuridine <=> ADP + dUMP (R02099, EC 2.7.1.21). Catalysed by thymidine kinase: GZH47_30285.
- dCMP => Deoxycytidine. dCMP + H2O <=> Deoxycytidine + Orthophosphate (R01664, EC 3.1.3.5, 3.1.3.89). Catalysed by 5'-nucleotidase: GZH47_33565; 2',3'-cyclic-nucleotide 2'-phosphodiesterase / 3'-nucleotidase / 5'-nucleotidase: GZH47_07570; 5'-deoxynucleotidase: yfbR.
- dCMP <=> dCDP. ATP + dCMP <=> ADP + dCDP (R01665, EC 2.7.4.25). Catalysed by CMP/dCMP kinase: GZH47_04685.
- Deoxycytidine => Deoxyuridine. Deoxycytidine + H2O <=> Deoxyuridine + Ammonia (R02485, EC 3.5.4.5). Catalysed by cytidine deaminase: cdd.
- dTMP => Thymidine. dTMP + H2O <=> Thymidine + Orthophosphate (R01569, EC 3.1.3.5, 3.1.3.89). Catalysed by 5'-nucleotidase: GZH47_33565; 2',3'-cyclic-nucleotide 2'-phosphodiesterase / 3'-nucleotidase / 5'-nucleotidase: GZH47_07570; 5'-deoxynucleotidase: yfbR.
- Thymidine => dTMP. ATP + Thymidine <=> ADP + dTMP (R01567, EC 2.7.1.21). Catalysed by thymidine kinase: GZH47_30285.
- Thymidine <=> Thymine. Thymidine + Orthophosphate <=> Thymine + 2-Deoxy-D-ribose 1-phosphate (R01570, EC 2.4.2.2). Catalysed by pyrimidine-nucleoside phosphorylase: GZH47_04900; purine/pyrimidine-nucleoside phosphorylase: GZH47_22275.
- dTTP => dTMP. dTTP + H2O <=> dTMP + Diphosphate (R11323, EC 3.6.1.-). Catalysed by nucleoside triphosphate pyrophosphatase: maf (GZH47_27485).
- Adenosine <=> Adenine. Adenosine + Orthophosphate <=> Adenine + alpha-D-Ribose 1-phosphate (R01561, EC 2.4.2.1). Catalysed by purine-nucleoside phosphorylase: GZH47_04910; purine-nucleoside phosphorylase: deoD; purine-nucleoside/S-methyl-5'-thioadenosine phosphorylase / adenosine deaminase: pgeF; purine/pyrimidine-nucleoside phosphorylase: GZH47_22275.
- Xanthine => Xanthosine 5'-phosphate. Xanthosine 5'-phosphate + Diphosphate <=> Xanthine + 5-Phospho-alpha-D-ribose 1-diphosphate (R02142, EC 2.4.2.22, 2.4.2.8). Catalysed by hypoxanthine phosphoribosyltransferase: hpt; xanthine phosphoribosyltransferase: GZH47_28060.
- Xanthosine 5'-phosphate => Xanthosine. Xanthosine 5'-phosphate + H2O <=> Xanthosine + Orthophosphate (R02719, EC 3.1.3.5). Catalysed by 5'-nucleotidase: GZH47_33565; 2',3'-cyclic-nucleotide 2'-phosphodiesterase / 3'-nucleotidase / 5'-nucleotidase: GZH47_07570.
- Xanthosine <=> Xanthine. Xanthosine + Orthophosphate <=> Xanthine + alpha-D-Ribose 1-phosphate (R02297, EC 2.4.2.1). Catalysed by purine-nucleoside phosphorylase: GZH47_04910; purine-nucleoside phosphorylase: deoD; purine/pyrimidine-nucleoside phosphorylase: GZH47_22275.
- ATP => ADP. ATP + H2O <=> ADP + Orthophosphate (R00086, EC 3.6.1.15). Catalysed by nucleoside-triphosphatase: GZH47_19750.
- UTP => UMP. UTP + H2O <=> UMP + Diphosphate (R00662, EC 3.6.1.-). Catalysed by nucleoside triphosphate pyrophosphatase: maf.
- CTP => CMP. CTP + H2O <=> CMP + Diphosphate (R00515, EC 3.6.1.-). Catalysed by nucleoside triphosphate pyrophosphatase: maf.
- XTP => Xanthosine 5'-phosphate. XTP + H2O <=> Xanthosine 5'-phosphate + Diphosphate (R02720, EC 3.6.1.66). Catalysed by XTP/dITP diphosphohydrolase: rdgB (GZH47_27265).
- dIDP <=> dITP. ATP + dIDP <=> ADP + dITP (R03530, EC 2.7.4.6). Catalysed by nucleoside-diphosphate kinase: ndk.
- dITP => 2'-Deoxyinosine 5'-phosphate. dITP + H2O <=> 2'-Deoxyinosine 5'-phosphate + Diphosphate (R03531, EC 3.6.1.66). Catalysed by XTP/dITP diphosphohydrolase: rdgB.
- 2'-Deoxyinosine 5'-phosphate => Deoxyinosine. 2'-Deoxyinosine 5'-phosphate + H2O <=> Deoxyinosine + Orthophosphate (R12958, EC 3.1.3.5, 3.1.3.89). Catalysed by 5'-nucleotidase: GZH47_33565; 2',3'-cyclic-nucleotide 2'-phosphodiesterase / 3'-nucleotidase / 5'-nucleotidase: GZH47_07570; 5'-deoxynucleotidase: yfbR.
- Deoxyinosine <=> Hypoxanthine. Deoxyinosine + Orthophosphate <=> Hypoxanthine + 2-Deoxy-D-ribose 1-phosphate (R02748, EC 2.4.2.1). Catalysed by purine-nucleoside phosphorylase: GZH47_04910; purine-nucleoside phosphorylase: deoD.
- IDP <=> ITP. ATP + IDP <=> ADP + ITP (R00722, EC 2.7.4.6). Catalysed by nucleoside-diphosphate kinase: ndk.
- dAMP <=> dADP. ATP + dAMP <=> ADP + dADP (R01547, EC 2.7.4.3). Catalysed by adenylate kinase: GZH47_04250, GZH47_18970.
- dAMP => Deoxyadenosine. dAMP + H2O <=> Deoxyadenosine + Orthophosphate (R02088, EC 3.1.3.5, 3.1.3.89). Catalysed by 5'-nucleotidase: GZH47_33565; 2',3'-cyclic-nucleotide 2'-phosphodiesterase / 3'-nucleotidase / 5'-nucleotidase: GZH47_07570; 5'-deoxynucleotidase: yfbR.
- Deoxyadenosine => Deoxyinosine. Deoxyadenosine + H2O <=> Deoxyinosine + Ammonia (R02556, EC 3.5.4.4). Catalysed by adenosine deaminase: add.
- Deoxyadenosine <=> Adenine. Deoxyadenosine + Orthophosphate <=> Adenine + 2-Deoxy-D-ribose 1-phosphate (R02557, EC 2.4.2.1). Catalysed by purine-nucleoside phosphorylase: GZH47_04910; purine-nucleoside phosphorylase: deoD.

[Modules complete in this genome]
- Adenine ribonucleotide biosynthesis, IMP => ADP,ATP (M00049)
- Guanine ribonucleotide biosynthesis, IMP => GDP,GTP (M00050)
- Pyrimidine ribonucleotide biosynthesis, UMP => UDP/UTP,CDP/CTP (M00052)
- Deoxyribonucleotide biosynthesis, ADP/GDP/CDP/UDP => dATP/dGTP/dCTP/dUTP (M00053)
- Pyrimidine deoxyribonucleotide biosynthesis, UDP => dTTP (M00938)
- Adenine ribonucleotide degradation, AMP => Urate (M00958)
